AGORA2 Streptococcus agalactiae GB00190: Alanine and aspartate metabolism
Organism: Streptococcus agalactiae GB00190
8 reactions and 8 genes.

reaction | equation | compartment | EC | gene rule | PMID
ALAR: Alanine Racemase | L-alanine ⇌ D-alanine | cytosol | 5.1.1.1 | 1154905.3.1545.peg | -
ALAALA: D-alanine--D-alanine ligase (EC 6.3.2.4) | 2 D-alanine + ATP → ADP + D-Alanyl-D-alanine + H+ + phosphate | cytosol | 6.3.2.4 | - | -
NACASPAH: N-Acetyl-L-Aspartate Amidohydrolase | N-acetyl-L-aspartate(2-) + H2O → Acetate + L-aspartate | cytosol | 3.5.1.15 | SAG0314_RS112110 | -
ARGSSr: argininosuccinate synthase, reversible | L-aspartate + ATP + L-citrulline ⇌ AMP + N(omega)-(L-Arginino)succinate + H+ + Diphosphate | cytosol | 6.3.4.5 | 1154905.3.1022_23.peg | -
ARGSL: Argininosuccinate Lyase | N(omega)-(L-Arginino)succinate ⇌ L-arginine + Fumarate | cytosol | 4.3.2.1 | 1154905.3.1021_26.peg or 1154905.3.1276_25.peg | -
ASNS2: asparagine synthetase | L-aspartate + ATP + Ammonium → AMP + L-asparagine + H+ + Diphosphate | cytosol | 6.3.1.1 | 1154905.3.893.peg | -
r0127: L-Asparagine Amidohydrolase / Cyanoamino Acid Metabolism / Nitrogen Metabolism Ec:3.5.1.1 Ec:3.5.1.38 | L-asparagine + H2O → L-aspartate + Ammonium | cytosol | 3.5.1.38 | 1154905.3.1550_15.peg | -
ASPTA: Aspartate Transaminase | 2-Oxoglutarate + L-aspartate ⇌ L-glutamate + Oxaloacetate | cytosol | 2.6.1.1 | 1154905.3.967.peg | -

Genes: 1154905.3.1545.peg, 1154905.3.1021_26.peg, 1154905.3.1276_25.peg, 1154905.3.1022_23.peg, 1154905.3.893.peg, 1154905.3.967.peg, SAG0314_RS112110, 1154905.3.1550_15.peg